Ubiquinone and other terpenoid-quinone biosynthesis in Faecalibacterium sp. An122
Subsystem of 1965551.0 (lanl/friendlyNets), a genome-scale metabolic model of Faecalibacterium sp. An122. It holds 11 reactions and 6 genes.
The model file names no subsystems; reactions are grouped by the subsystem or pathway that their identifiers have in BiGG, VMH, KEGG or MetaCyc, so a group may be only a fragment of its pathway.

1. L-Tyrosine:2-oxoglutarate aminotransferase (rxn00527_c0), EC 2.6.1.1, 2.6.1.5, 2.6.1.57
   2-Oxoglutarate + L-Tyrosine ⇌ L-Glutamate + p-hydroxyphenylpyruvate  (cytosol)
   Genes: WP_087385328.1 or WP_087383590.1 or WP_087383590.1 or WP_087385614.1 or WP_087383590.1 or WP_087382641.1 or WP_087383530.1 or WP_087385352.1

2. chorismate pyruvate-lyase (4-hydroxybenzoate-forming) (rxn00966_c0), EC 4.1.3.40
   Chorismate → 4-Hydroxybenzoate + Pyruvate  (cytosol)

3. all-trans-octaprenyl-diphosphate:4-hydroxybenzoate 3-octaprenyltransferase (rxn03893_c0), EC 2.5.1.-, 2.5.1.39
   4-Hydroxybenzoate + Farnesylfarnesylgeraniol → 3-Octaprenyl-4-hydroxybenzoate + PPi + H+  (cytosol)

4. Chorismate hydroxymutase (rxn01258_c0), EC 5.4.4.2, 5.4.99.6
   Chorismate → Isochorismate  (cytosol)

5. 2-succinyl-5-enolpyruvyl-6-hydroxy-3-cyclohexene-1-carboxylate synthase (rxn11702_c0), EC 2.2.1.9
   2-Oxoglutarate + H+ + Isochorismate → CO2 + 2-Succinyl-5-enolpyruvyl-6-hydroxy-3-cyclohexene-1-carboxylate  (cytosol)

6. 2-succinyl-6-hydroxy-2,4-cyclohexadiene-1-carboxylate synthase (rxn11703_c0), EC 4.2.99.20
   2-Succinyl-5-enolpyruvyl-6-hydroxy-3-cyclohexene-1-carboxylate → SHCHC + Pyruvate  (cytosol)

7. (1R,6R)-6-hydroxy-2-succinylcyclohexa-2,4-diene-1-carboxylate hydrolyase (2-succinylbenzoate-forming) (rxn02832_c0), EC 4.2.1.113
   SHCHC → H2O + Succinylbenzoate  (cytosol)

8. O-Succinylbenzoate:CoA ligase (AMP-forming) (rxn02831_c0), EC 6.2.1.26
   Succinylbenzoate + ATP + CoA → PPi + AMP + H+ + Succinylbenzoyl-CoA  (cytosol)

9. rxn03396 (rxn03396_c0), EC 1.14.13.-
   2-Octaprenyl-6-methoxyphenol + NADPH + O2 → H2O + NADP + H+ + 2-Octaprenyl-6-methoxy-1,4-benzoquinone  (cytosol)

10. rxn03397_c0, EC 2.1.1.201
   2-Octaprenyl-6-methoxy-1,4-benzoquinone + S-Adenosyl-L-methionine → 2-Octaprenyl-3-methyl-6-methoxy-1,4-benzoquinone + S-Adenosyl-homocysteine + H+  (cytosol)

11. 2-Octaprenyl-3-methyl-6-methoxy-1,4-benzoquinone ,NADPH2:oxygen oxidoreductase (rxn04139_c0), EC 1.14.13.-
   O2 + NADPH + H+ + 2-Octaprenyl-3-methyl-6-methoxy-1,4-benzoquinone → 2-Octaprenyl-3-methyl-5-hydroxy-6-methoxy-1,4-benzoquinone + H2O + NADP  (cytosol)